[2Fe-2S] iron-sulfur cluster biosynthesis in an organism or community that the file does not name
Subsystem of 2_gapfilling_blastp (AuReMe/MeneVal), a genome-scale metabolic model of an organism or community that the file does not name. It holds 3 reactions and 4 genes.

1. Cysteine desulfurase
   L-cysteine + a [cysteine desulfurase]-S-sulfanyl-[disordered-form scaffold protein] complex -> L-alanine + an S-sulfanyl-[cysteine desulfurase]-S-sulfanyl-[disordered-form scaffold protein] complex  (cytosol)
   Genes: (c2075) or (c3056) or (c3381)

2. Cysteine desulfurase
   L-cysteine + an [L-cysteine desulfurase] -> an S-sulfanyl-[L-cysteine desulfurase] + L-alanine  (cytosol)
   Genes: (c2075) or (c3056) or (c3381)

3. RXN-14381
   an S-sulfanyl-[L-cysteine desulfurase] + a [disordered-form [Fe-S] cluster scaffold protein] -> an S-sulfanyl-[cysteine desulfurase]-[disordered-form scaffold protein] complex  (cytosol)
   Genes: c2079

Genes: c2079, c2075, c3056, c3381